Cardiolipin Biosynthesis CL(8:0/11:0/11:0/13:0) (SMP0226587)

Organism: Homo sapiens
Category: Metabolite Pathway / Metabolic

Reactions among these elements:
1. Dihydroxyacetone phosphate + NADH => Glycerol 3-phosphate + NAD; enzyme: Glycerol-3-phosphate dehydrogenase [NAD(+)], cytoplasmic (GPD1)
2. Octanoyl-CoA + Glycerol 3-phosphate => Coenzyme A + LysoPA(8:0/0:0); enzyme: Glycerol-3-phosphate acyltransferase (GPAM)

Proteins:
Glycerol-3-phosphate dehydrogenase [NAD(+)], cytoplasmic (GPD1, P21695); 1-Acyl-sn-glycerol-3-phosphate acyltransferase epsilon (AGPAT5, Q9NUQ2); Phosphatidate cytidylyltransferase 2 (CDS2, O95674); CDP-diacylglycerol--glycerol-3-phosphate 3-phosphatidyltransferase, mitochondrial (PGS1, Q32NB8); Phosphatidylglycerophosphatase and protein-tyrosine phosphatase 1 (PTPMT1, Q8WUK0); Cardiolipin synthase (CRLS1, Q9UJA2); Glycerol-3-phosphate acyltransferase

Genes in the diagram:
GPAM

Metabolites:
Coenzyme A; Cytidine monophosphate; Cytidine triphosphate; Dihydroxyacetone phosphate; Glycerol 3-phosphate; Hydrogen Ion; LysoPA(8:0/0:0); NAD; NADH; Octanoyl-CoA; PG(16:0/16:0); Phosphate; Pyrophosphate; Undecanoyl-CoA; Water

Summary:
Cardiolipin (CL) is an important component of the inner mitochondrial membrane where it constitutes about 20% of the total lipid composition. It is essential for the optimal function of numerous enzymes that are involved in mitochondrial energy metabolism (Wikipedia). Cardiolipin biosynthesis occurs mainly in the mitochondria, but there also exists an alternative synthesis route for CDP-diacylglycerol that takes place in the endoplasmic reticulum. This second route may supplement this pathway. All membrane-localized enzymes are coloured dark green in the image. First, dihydroxyacetone phosphate (or glycerone phosphate) from glycolysis is used by the cytosolic enzyme glycerol-3-phosphate dehydrogenase [NAD(+)] to synthesize sn-glycerol 3-phosphate. Second, the mitochondrial outer membrane enzyme glycerol-3-phosphate acyltransferase esterifies an acyl-group to the sn-1 position of sn-glycerol 3-phosphate to form 1-acyl-sn-glycerol 3-phosphate (lysophosphatidic acid or LPA). Third, the enzyme 1-acyl-sn-glycerol-3-phosphate acyltransferase converts LPA into phosphatidic acid (PA or 1,2-diacyl-sn-glycerol 3-phosphate) by esterifying an acyl-group to the sn-2 position of the glycerol backbone. PA is then transferred to the inner mitochondrial membrane to continue cardiolipin synthesis. Fourth, magnesium-dependent phosphatidate cytidylyltransferase catalyzes the conversion of PA into CDP-diacylglycerol. Fifth, CDP-diacylglycerol--glycerol-3-phosphate 3-phosphatidyltransferase synthesizes phosphatidylglycerophosphate (PGP). Sixth, phosphatidylglycerophosphatase and protein-tyrosine phosphatase dephosphorylates PGP to form phosphatidylglycerol (PG). Last, cardiolipin synthase catalyzes the synthesis of cardiolipin by transferring a phosphatidyl group from a second CDP-diacylglycerol to PG. It requires a divalent metal cation cofactor.

References:
PMID 16678169, PMID 21173190, PMID 22409430, PMID 18238778, PMID 16460752, PMID 24549054, PMID 7772607, PMID 14702039, PMID 17974005